EMBL GEMs Alistipes timonensis JC136 DSM 25383: Arginine and proline metabolism
Organism: Alistipes timonensis JC136 DSM 25383
22 reactions and 17 genes.
The model file names no subsystems; reactions are grouped by the subsystem or pathway that their identifiers have in BiGG, VMH, KEGG or MetaCyc, so a group may be only a fragment of its pathway.

- N2-Acetyl-L-ornithine + H2O => Acetate + Ornithine in the cytosol. Acetylornithine deacetylase (EC 3.5.1.16), encoded by BLU78_RS06845 [WP_010262278_1].
- Carbamoyl phosphate + Ornithine <=> L-Citrulline + H+ + Phosphate in the cytosol. Ornithine carbamoyltransferase (EC 2.1.3.3), encoded by BLU78_RS06855 [WP_010262286_1].
- L-Aspartate + ATP + L-Citrulline => AMP + N(omega)-(L-Arginino)succinate + H+ + Diphosphate in the cytosol. Argininosuccinate synthase (EC 6.3.4.5), encoded by argG [WP_010262297_1].
- N(omega)-(L-Arginino)succinate <=> L-Arginine + Fumarate in the cytosol. Argininosuccinate lyase (EC 4.3.2.1), encoded by argH [WP_010262274_1].
- L-Arginine + H+ => Agmatine + CO2 in the cytosol. Arginine decarboxylase (EC 4.1.1.19), encoded by BLU78_RS09070 [WP_010260865_1].
- Agmatine + H2O => Putrescine + Urea in the cytosol. Agmatinase (EC 3.5.3.11), encoded by BLU78_RS09640 [WP_010266660_1].
- 2-Oxoglutarate + Putrescine => 4-Aminobutanal + L-Glutamate in the cytosol. Putrescine Transaminase (EC 2.6.1.82), encoded by BLU78_RS04745 [WP_010261266_1].
- 4-Aminobutanal + H2O + NAD+ => 4-Aminobutanoate + 2 H+ + NADH in the cytosol. Aminobutyraldehyde dehydrogenase (EC 1.2.1.3), encoded by BLU78_RS06425 [WP_010262098_1].
- Acetyl-CoA + L-Glutamate => N-Acetyl-L-glutamate + CoA + H+ in the cytosol. N-acetylglutamate synthase (EC 2.3.1.1), no gene assigned.
- N-Acetyl-L-glutamate + ATP => N-Acetyl-L-glutamyl 5-phosphate + ADP in the cytosol. Acetylglutamate kinase (EC 2.7.2.8), encoded by argB [WP_020691925_1].
- N-Acetyl-L-glutamate 5-semialdehyde + NADP+ + Phosphate <=> N-Acetyl-L-glutamyl 5-phosphate + H+ + NADPH in the cytosol. N-acetyl-g-glutamyl-phosphate reductase (EC 1.2.1.38), encoded by argC [WP_010262293_1].
- N2-Acetyl-L-ornithine + 2-Oxoglutarate <=> N-Acetyl-L-glutamate 5-semialdehyde + L-Glutamate in the cytosol. Acetylornithine transaminase (EC 2.6.1.11), encoded by BLU78_RS06860 [WP_010262289_1].
- N-Acetyl-L-glutamate 5-semialdehyde + H2O => Acetate + L-Glutamate 5-semialdehyde in the cytosol. N-acetylornithine deacetylase, encoded by BLU78_RS06845 [WP_010262278_1].
- L-Glutamate 5-semialdehyde => 1-Pyrroline-5-carboxylate + H+ + H2O in the cytosol. L-glutamate 5-semialdehyde dehydratase (spontaneous), spontaneous (no gene).
- 1-Pyrroline-5-carboxylate + 2 H+ + NADPH => NADP+ + L-Proline in the cytosol. Pyrroline-5-carboxylate reductase (EC 1.5.1.2), encoded by proC [WP_010259322_1].
- 1-Pyrroline-5-carboxylate + 2 H+ + NADH => NAD+ + L-Proline in the cytosol. Pyrroline-5-carboxylate reductase(nadh) (EC 1.5.99.8), encoded by proC [WP_010259322_1].
- ATP + L-Glutamate => ADP + L-Glutamate 5-phosphate in the cytosol. Glutamate 5-kinase (EC 2.7.2.11), encoded by proB [WP_010265726_1].
- L-Glutamate 5-phosphate + H+ + NADPH => L-Glutamate 5-semialdehyde + NADP+ + Phosphate in the cytosol. Glutamate-5-semialdehyde dehydrogenase (EC 1.2.1.41), encoded by BLU78_RS12125 [WP_010265729_1].
- L-Glutamate 5-phosphate + H+ + NADH => L-Glutamate 5-semialdehyde + NAD+ + Phosphate in the cytosol. Glutamate 5 semialdehyde dehydrogenase (EC 1.2.1.41), encoded by BLU78_RS12125 [WP_010265729_1].
- 2-Oxoglutarate + Ornithine => L-Glutamate + L-Glutamate 5-semialdehyde in the cytosol. Ornithine transaminase (EC 2.6.1.13), encoded by BLU78_RS04745 [WP_010261266_1] or BLU78_RS06860 [WP_010262289_1].
- H2O + L-Prolinylglycine => Glycine + L-Proline in the cytosol. Aminopeptidase (pro-gly), encoded by BLU78_RS02560 [WP_010264376_1].
- 2 ATP + L-Glutamine + H2O + Bicarbonate => 2 ADP + Carbamoyl phosphate + L-Glutamate + 2 H+ + Phosphate in the cytosol. Carbamoyl-phosphate synthase (glutamine-hydrolysing) (EC 6.3.5.5), encoded by carA [WP_010263000_1] and carB [WP_010263003_1].